One subsystem of 633701.0 (lanl/friendlyNets), a genome-scale metabolic model of Hoylesella saccharolytica: 13 reactions and 13 genes.
The model file names no subsystems; reactions are grouped by the subsystem or pathway that their identifiers have in BiGG, VMH, KEGG or MetaCyc, so a group may be only a fragment of its pathway.

1. NAD+ phosphohydrolase, EC 3.6.1.22, 3.6.1.9
   H2O + NAD → AMP + 2 H+ + Nicotinamide ribonucleotide  (cytosol)
   Genes: EKX99645.1

2. Nicotinamide ribonucleotide phosphohydrolase, EC 3.1.3.5
   Nicotinamide ribonucleotide + H2O → N-Ribosylnicotinamide + Phosphate  (cytosol)
   Genes: EKX99646.1 or EKX97289.1 or EKX97290.1 or EKX99503.1

3. N-Ribosylnicotinamide:orthophosphate ribosyltransferase, EC 2.4.2.1
   Phosphate + N-Ribosylnicotinamide ⇌ H+ + Nicotinamide + Ribose 1-phosphate  (cytosol)
   Genes: EKX99628.1 or EKY02948.1

4. Nicotinamide amidohydrolase, EC 3.5.1.19, 3.5.1.4
   Nicotinamide + H2O → Niacin + NH3  (cytosol)
   Genes: EKX99747.1

5. nicotinic acid mononucleotide pyrophosphorylase, EC 2.4.2.11, 6.3.4.21
   H2O + ATP + PRPP + Niacin → ADP + Phosphate + PPi + H+ + Nicotinate ribonucleotide  (cytosol)
   Genes: EKX96743.1

6. Nicotinate D-ribonucleotide phosphohydrolase, EC 3.1.3.5
   Nicotinate ribonucleotide + H2O → Nicotinate D-ribonucleoside + Phosphate  (cytosol)
   Genes: EKX99646.1 or EKX97289.1 or EKX97290.1 or EKX99503.1

7. Nicotinate D-ribonucleoside:orthophosphate ribosyltransferase, EC 2.4.2.1
   Phosphate + Nicotinate D-ribonucleoside ⇌ H+ + Niacin + Ribose 1-phosphate  (cytosol)
   Genes: EKX99628.1 or EKY02948.1

8. Nicotinate D-ribonucleotide:diphosphate phosphoribosyltransferase, EC 2.4.2.11
   PPi + Nicotinate ribonucleotide ⇌ PRPP + Niacin  (cytosol)
   Genes: EKX96743.1

9. Nicotinamide-D-ribonucleotide amidohydrolase, EC 3.5.1.42
   H2O + Nicotinamide ribonucleotide ⇌ NH3 + Nicotinate ribonucleotide  (cytosol)
   Genes: EKX99289.1

10. ATP:nicotinamide-nucleotide adenylyltransferase, EC 2.7.7.1, 2.7.7.18
   ATP + Nicotinate ribonucleotide ⇌ Deamido-NAD + PPi  (cytosol)
   Genes: EKY00507.1

11. deamido-NAD+:ammonia ligase (AMP-forming), EC 6.3.1.5, 6.3.5.1
   ATP + NH3 + Deamido-NAD → NAD + PPi + AMP + 2 H+  (cytosol)
   Genes: EKY03463.1

12. ATP:nicotinamide-nucleotide adenylyltransferase, EC 2.7.7.1, 2.7.7.18
   ATP + Nicotinamide ribonucleotide → NAD + PPi  (cytosol)
   Genes: EKY00507.1

13. ATP:NAD+ 2'-phosphotransferase, EC 2.7.1.23
   ATP + NAD → NADP + ADP + H+  (cytosol)
   Genes: EKX98457.1

Genes: EKX99646.1, EKX97289.1, EKX97290.1, EKX99503.1, EKX99289.1, EKX99747.1, EKY00507.1, EKX99628.1, EKY02948.1, EKX96743.1, EKX99645.1, EKX98457.1, EKY03463.1

Subsystem: Nicotinate and nicotinamide metabolism